AGORA2 Salmonella enterica subsp enterica serovar Enteritidis str PT23: Fluorobenzoate degradation
Organism: Salmonella enterica subsp enterica serovar Enteritidis str PT23
3 reactions and 1 gene.

1. 3-fluorocyclohexadiene-cis,cis-1,2-diol-1-carboxylate:NAD+oxidoreductase (decarboxylating) (3FCHDCOR)
   3-Fluorocyclohexadiene-cis,cis-1,2-diol-1-carboxylate + NAD+ => 3-Fluorocatechol + CO2 + NADH  (cytosol)
   Genes: WP_000752163.1

2. 4-fluorocyclohexadiene-cis,cis-1,2-diol-1-carboxylate:NAD+oxidoreductase (decarboxylating) (4FCHDCOR)
   4-Fluorocyclohexadiene-cis,cis-1,2-diol-1-carboxylate + NAD+ <=> 4-Fluorocatechol + CO2 + NADH  (cytosol)
   Genes: WP_000752163.1

3. 5-Fluorocyclohexadiene-cis,cis-1,2-diol-1-carboxylate:NAD+oxidoreductase (decarboxylating) (5FCHDCOR)
   5-Fluorocyclohexadiene-cis,cis-1,2-diol-1-carboxylate + NAD+ <=> 4-Fluorocatechol + CO2 + NADH  (cytosol)
   Genes: WP_000752163.1